A KEGG organism pathway
Organism: Brevundimonas sp. SGAir0440 (Prokaryotes > Bacteria > Alphaproteobacteria > Brevundimonas)
Derived from the reference map by orthology, which does not show that the pathway is active here.

Reactions
* (3S,6R)-6-Isopropenyl-3-methyl-2-oxo-oxepanone => (5R)-6-Hydroxy-5-isopropenyl-2-methylhexanoate. (3S,6R)-6-Isopropenyl-3-methyl-2-oxo-oxepanone + H2O <=> (5R)-6-Hydroxy-5-isopropenyl-2-methylhexanoate (R06391, EC 3.1.1.83). Catalysed by epsilon-lactone hydrolase: E7T10_04630.
* (4R,7R)-4-Isopropenyl-7-methyl-2-oxo-oxepanone => (3R)-6-Hydroxy-3-isopropenyl-heptanoate. (4R,7R)-4-Isopropenyl-7-methyl-2-oxo-oxepanone + H2O <=> (3R)-6-Hydroxy-3-isopropenyl-heptanoate (R06390, EC 3.1.1.83). Catalysed by epsilon-lactone hydrolase: E7T10_04630.
* (3S,6S)-6-Isopropenyl-3-methyl-2-oxo-oxepanone => (5S)-6-Hydroxy-5-isopropenyl-2-methylhexanoate. (3S,6S)-6-Isopropenyl-3-methyl-2-oxo-oxepanone + H2O <=> (5S)-6-Hydroxy-5-isopropenyl-2-methylhexanoate (R06393, EC 3.1.1.83). Catalysed by epsilon-lactone hydrolase: E7T10_04630.
* (4S,7R)-4-Isopropenyl-7-methyl-2-oxo-oxepanone => (3S)-6-Hydroxy-3-isopropenyl-heptanoate. (4S,7R)-4-Isopropenyl-7-methyl-2-oxo-oxepanone + H2O <=> (3S)-6-Hydroxy-3-isopropenyl-heptanoate (R06392, EC 3.1.1.83). Catalysed by epsilon-lactone hydrolase: E7T10_04630.

The pathway described above: Limonene and pinene degradation - Brevundimonas sp. SGAir0440
KEGG pathway brev00903
Class: Metabolism > Metabolism of terpenoids and polyketides
